AGORA2 Acinetobacter johnsonii CIP 64 6: Aminosugar metabolism
Organism: Acinetobacter johnsonii CIP 64 6
12 reactions and 16 genes.

reaction | equation | compartment | EC | gene rule | PMID
N-Acetylneuraminate 9-Phosphate Pyruvate-Lyase (Pyruvate-Phosphorylating) | N-acetyl-D-mannosamine 6-phosphate(2-) + H2O + Phosphoenolpyruvate -> N-Acetylneuraminate 9-phosphate + phosphate | cytosol | 2.5.1.57 | WP_004696767.1 | -
N-acetylneuraminate synthase | N-acetyl-D-mannosamine + H2O + Phosphoenolpyruvate -> N-acetylneuraminate + phosphate | cytosol | 2.5.1.56, 4.1.3.19 | WP_004696767.1 | -
N-Acyl-D-glucosamine 6-phosphate 2-epimerase | N-Acyl-D-mannosamine 6-phosphate <-> N-Acyl-D-glucosamine 6-phosphate | cytosol | - | F986_RS11205 | -
Hexosaminidase | N,N-diacetylchitobiose + H2O <-> 2 N-acetyl-D-glucosamine | cytosol | 3.2.1.52 | WP_004692404.1 | -
N-acetylmannosamine 6-phosphate epimerase | N-acetyl-D-mannosamine 6-phosphate(2-) <-> N-acetyl-D-glucosamine 6-phosphate(2-) | cytosol | 5.1.3.9 | F986_RS11205 | -
UDPglucosamine 4-epimerase | UDP-glucosamine <-> UDP-galactosamine | cytosol | - | F986_RS06520 or WP_004693307.1 or F986_RS11600 or F986_RS00205 or F986_RS00350 | -
Glutamine-Fructose-6-Phosphate Transaminase | D-Fructose 6-phosphate + L-glutamine -> D-Glucosamine 6-phosphate + L-glutamate | cytosol | 2.6.1.16 | 1217663.3.2930.peg | -
UDP-N-Acetylglucosamine Diphosphorylase | N-Acetyl-D-glucosamine 1-phosphate + H+ + UTP -> Diphosphate + UDP-N-acetyl-alpha-D-glucosamine(2-) | cytosol | 2.7.7.23 | 1217663.3.2931_5_4.peg | -
UDP-N-Acetylglucosamine 4-Epimerase | UDP-N-acetyl-alpha-D-glucosamine(2-) <-> UDP-N-acetyl-D-galactosamine(2-) | cytosol | 5.1.3.7 | F986_RS06520 or WP_004693307.1 or F986_RS11600 or F986_RS00205 or F986_RS00350 | -
UDP-N-acetylglucosamine acyltransferase | (R)-3-Hydroxytetradecanoyl-[acyl-carrier protein] + UDP-N-acetyl-alpha-D-glucosamine(2-) <-> acyl carrier protein + UDP-3-O-(3-hydroxytetradecanoyl)-N-acetylglucosamine | cytosol | 2.3.1.129 | F986_RS15130 or WP_004696577.1 | -
UDP-N-acetylglucosamine 1-carboxyvinyltransferase (EC 2.5.1.7) | Phosphoenolpyruvate + UDP-N-acetyl-alpha-D-glucosamine(2-) <-> phosphate + UDP-N-acetyl-3-O-(1-carboxyvinyl)-D-glucosamine | cytosol | 2.5.1.7 | F986_RS10995 or WP_004695018.1 | -
UDPgalactopyranose mutase | UDP-D-galactose(2-) -> UDP-D-galacto-1,4-furanose | cytosol | 5.4.99.9 | F986_RS00290 or WP_004684243.1 | -